# Phosphatidylcholine Biosynthesis PC(22:0/22:6(4Z,7Z,10Z,13Z,16Z,19Z)) (SMP0080826, PW081842)

Organism: Bos taurus
Category: Metabolite Pathway / Metabolic
Propagated by homology from SMP0014821

## Description
Phosphatidylcholines (PC) are a class of phospholipids that incorporate a phosphocholine headgroup into a diacylglycerol backbone. They are the most abundant phospholipid in eukaryotic cell membranes and has both structural and signalling roles. In eukaryotes, there exist two phosphatidylcholine biosynthesis pathways: the Kennedy pathway and the methylation pathway. The Kennedy pathway begins with the direct phosphorylation of free choline into phosphocholine followed by conversion into CDP-choline and subsequently phosphatidylcholine. It is the major synthesis route in animals. The methylation pathway involves the 3 successive methylations of phosphatidylethanolamine to form phosphatidylcholine. The first reaction of the Kennedy pathway involves the cytosol-localized enzyme choline/ethanolamine kinase catalyzing the conversion of choline into phosphocholine. Second, choline-phosphate cytidylyltransferase, localized to the endoplasmic reticulum membrane, catalyzes the conversion of phosphocholine to CDP-choline. Last, choline/ethanolaminephosphotransferase catalyzes phosphatidylcholine biosynthesis from CDP-choline. It requires either magnesium or manganese ions as cofactors. A parallel Kennedy pathway forms phosphatidylethanolamine from ethanolamine - the only difference being a different enzyme, ethanolamine-phosphate cytidylyltransferase, catalyzing the second step. Phosphatidylethanolamine is also synthesized from phosphatidylserine in the mitochondrial membrane by phosphatidylserine decarboxylase. Phosphatidylethanolamine funnels into the methylation pathway in which phosphatidylethanolamine N-methyltransferase (PEMT) then catalyzes three sequential N-methylation steps to convert phosphatidylethanolamine to phosphatidylcholine. PEMT uses S-adenosyl-L-methionine as a methyl donor.

## Steps
1. PS(22:0/22:6(4Z,7Z,10Z,13Z,16Z,19Z)) => PE(22:0/22:6(4Z,7Z,10Z,13Z,16Z,19Z)) + Carbon dioxide; catalyst: Phosphatidylserine decarboxylase proenzyme, mitochondrial (PISD)
2. Transport: PE(22:0/22:6(4Z,7Z,10Z,13Z,16Z,19Z)) [Endoplasmic Reticulum Membrane] => PE(22:0/22:6(4Z,7Z,10Z,13Z,16Z,19Z)) [Mitochondrial membrane]
3. Transport: PE(22:0/22:6(4Z,7Z,10Z,13Z,16Z,19Z)) [Mitochondrial Inner Membrane] => PE(22:0/22:6(4Z,7Z,10Z,13Z,16Z,19Z)) [Mitochondrial membrane]
4. PE(22:0/22:6(4Z,7Z,10Z,13Z,16Z,19Z)) + S-Adenosylmethionine => S-Adenosylhomocysteine + PE-NMe(22:0/22:6(4Z,7Z,10Z,13Z,16Z,19Z)); catalyst: Phosphatidylethanolamine N-methyltransferase (PEMT)
5. S-Adenosylmethionine + PE-NMe(22:0/22:6(4Z,7Z,10Z,13Z,16Z,19Z)) => S-Adenosylhomocysteine + PE-NMe2(22:0/22:6(4Z,7Z,10Z,13Z,16Z,19Z)); catalyst: Phosphatidylethanolamine N-methyltransferase (PEMT); EC 2.1.1.71
6. PE-NMe2(22:0/22:6(4Z,7Z,10Z,13Z,16Z,19Z)) + S-Adenosylmethionine => S-Adenosylhomocysteine + PC(22:0/22:6(4Z,7Z,10Z,13Z,16Z,19Z)); catalyst: Phosphatidylethanolamine N-methyltransferase (PEMT); EC 2.1.1.71
7. Transport: PC(22:0/22:6(4Z,7Z,10Z,13Z,16Z,19Z)) [Endoplasmic Reticulum Membrane] => PC(22:0/22:6(4Z,7Z,10Z,13Z,16Z,19Z)) [Mitochondrial membrane]
8. Ethanolamine + Adenosine triphosphate => Adenosine diphosphate + Hydrogen Ion + O-Phosphoethanolamine; catalyst: Choline kinase alpha (CHKA); EC 2.7.1.82
9. Cytidine triphosphate + O-Phosphoethanolamine => CDP-Ethanolamine + Pyrophosphate; catalyst: Ethanolamine-phosphate cytidylyltransferase (PCYT2); EC 2.7.7.14
10. DG(22:0/22:6(4Z,7Z,10Z,13Z,16Z,19Z)/0:0) + CDP-Ethanolamine => Cytidine monophosphate + PE(22:0/22:6(4Z,7Z,10Z,13Z,16Z,19Z)); catalyst: Ethanolaminephosphotransferase 1 (SELENOI)
11. Choline + Adenosine triphosphate => Adenosine diphosphate + Phosphorylcholine; catalyst: Choline kinase alpha (CHKA)
12. Cytidine triphosphate + Phosphorylcholine => CDP-Choline + Pyrophosphate; catalyst: Ethanolamine-phosphate cytidylyltransferase (PCYT2); EC 2.7.7.15
13. DG(22:0/22:6(4Z,7Z,10Z,13Z,16Z,19Z)/0:0) + CDP-Choline => Cytidine monophosphate + PC(22:0/22:6(4Z,7Z,10Z,13Z,16Z,19Z)) + Hydrogen Ion; catalyst: Ethanolaminephosphotransferase 1 (SELENOI)

## Proteins
Phosphatidylethanolamine N-methyltransferase (PEMT, Q7YRH6); Phosphatidylserine decarboxylase proenzyme, mitochondrial (PISD, Q58DH2); Ethanolamine-phosphate cytidylyltransferase (PCYT2, Q5EA75); Choline kinase alpha (CHKA, F1MI39); Ethanolaminephosphotransferase 1 (SELENOI, Q17QM4)

## Metabolites
Adenosine diphosphate; Adenosine triphosphate; CDP-Choline; CDP-Ethanolamine; Carbon dioxide; Choline; Cytidine monophosphate; Cytidine triphosphate; DG(22:0/22:6(4Z,7Z,10Z,13Z,16Z,19Z)/0:0); Ethanolamine; Hydrogen Ion; O-Phosphoethanolamine; PC(22:0/22:6(4Z,7Z,10Z,13Z,16Z,19Z)); PE(22:0/22:6(4Z,7Z,10Z,13Z,16Z,19Z)); PE-NMe(22:0/22:6(4Z,7Z,10Z,13Z,16Z,19Z)); PE-NMe2(22:0/22:6(4Z,7Z,10Z,13Z,16Z,19Z)); PS(22:0/22:6(4Z,7Z,10Z,13Z,16Z,19Z)); Phosphorylcholine; Pyrophosphate; S-Adenosylhomocysteine; S-Adenosylmethionine

## References
PMID 16305752, PMID 19393038, PMID 6859873